AGORA 1.03 Faecalibacterium prausnitzii M21/2: Purine synthesis
Organism: Faecalibacterium prausnitzii M21/2
11 reactions and 10 genes.

- N6-(1,2-Dicarboxyethyl)-AMP <=> AMP + Fumarate in the cytosol. adenylsuccinate lyase (EC 4.3.2.2), encoded by 411485.10.peg.897.
- (S)-2-[5-Amino-1-(5-phospho-D-ribosyl)imidazole-4-carboxamido]succinate <=> 5-Amino-1-(5-Phospho-D-ribosyl)imidazole-4-carboxamide + Fumarate in the cytosol. adenylosuccinate lyase (EC 4.3.2.2), encoded by 411485.10.peg.897.
- 10-Formyltetrahydrofolate + 5-Amino-1-(5-Phospho-D-ribosyl)imidazole-4-carboxamide <=> 5-Formamido-1-(5-phospho-D-ribosyl)imidazole-4-carboxamide + 5,6,7,8-Tetrahydrofolate in the cytosol. Phosphoribosylaminoimidazolecarboxamide Formyltransferase (EC 2.1.2.3), encoded by 411485.10.peg.900.
- H2O + IMP <=> 5-Formamido-1-(5-phospho-D-ribosyl)imidazole-4-carboxamide in the cytosol. IMP Cyclohydrolase (EC 2.1.2.3, 3.5.4.10), encoded by g.1374.peg.2659 and unknown gene.
- L-glutamine + H2O + 5-Phospho-alpha-D-ribose 1-diphosphate => L-glutamate(1-) + Diphosphate + 5-Phospho-beta-D-ribosylamine in the cytosol. Glutamine Phosphoribosyldiphosphate Amidotransferase (EC 2.4.2.14), encoded by 411485.10.peg.904.
- ATP + Glycine + 5-Phospho-beta-D-ribosylamine => ADP + N1-(5-Phospho-D-ribosyl)glycinamide + H+ + phosphate in the cytosol. phosphoribosylglycinamide synthetase, encoded by 411485.10.peg.899.
- 10-Formyltetrahydrofolate + N1-(5-Phospho-D-ribosyl)glycinamide => N2-Formyl-N1-(5-phospho-D-ribosyl)glycinamide + H+ + 5,6,7,8-Tetrahydrofolate in the cytosol. phosphoribosylglycinamide formyltransferase, irreversible, encoded by 411485.10.peg.902.
- ATP + N2-Formyl-N1-(5-phospho-D-ribosyl)glycinamide + L-glutamine + H2O => ADP + 2-(Formamido)-N1-(5-phospho-D-ribosyl)acetamidine + L-glutamate(1-) + H+ + phosphate in the cytosol. Phosphoribosylformylglycinamidine Synthase (EC 6.3.5.3), encoded by 411485.10.peg.898.
- ATP + 2-(Formamido)-N1-(5-phospho-D-ribosyl)acetamidine => ADP + 5-amino-1-(5-phospho-D-ribosyl)imidazole + 2 H+ + phosphate in the cytosol. phosphoribosylaminoimidazole synthase (EC 6.3.3.1), encoded by 411485.10.peg.903.
- 5-amino-1-(5-phospho-D-ribosyl)imidazole + ATP + Bicarbonate => 5-amino-1-(5-phospho-D-ribosyl)imidazole-4-carboxylate + ADP + H+ + phosphate in the cytosol. Phosphoribosylaminoimidazole carboxylase, encoded by 411485.10.peg.905.
- 5-amino-1-(5-phospho-D-ribosyl)imidazole-4-carboxylate + L-aspartate(1-) + ATP => (S)-2-[5-Amino-1-(5-phospho-D-ribosyl)imidazole-4-carboxamido]succinate + ADP + H+ + phosphate in the cytosol. phosphoribosylaminoimidazolesuccinocarboxamide synthase (EC 6.3.2.6), encoded by 411485.10.peg.361.